Genome-scale model of Yarrowia lipolytica W29 (yhong075-sketch/iyali26_gem): Cysteine and methionine metabolism
Organism: Yarrowia lipolytica
28 reactions and 29 genes.

1. homoserine O-trans-acetylase, EC 2.3.1.31
   acetyl-CoA + L-homoserine → CoA + O-acetyl-L-homoserine  (cytoplasm)
   Genes: YALI1_C33270g [YALI1C33270g] or COBRAProtein427 [YALI1E01235g]

2. cystathionine gamma-synthase, EC 2.5.1.48
   L-cysteine + O-acetyl-L-homoserine → acetate + L-cystathionine  (cytoplasm)
   Genes: YALI1_D21408g [YALI1D21408g]

3. cystathionine b-lyase, EC 4.4.1.8, 4.4.1.13
   H2O + L-cystathionine → pyruvate + ammonium + L-homocysteine  (cytoplasm)
   Genes: YALI1_D00614g [YALI1D00614g]

4. 5-methyltetrahydropteroyltriglutamate-homocysteine S-methyltransferase, EC 2.1.1.14
   5-methyltetrahydropteroyltri-L-glutamic acid + L-homocysteine → L-methionine + tetrahydropteroyltri-L-glutamic acid  (cytoplasm)
   Genes: COBRAProtein64 [YALI1E15659g]

5. methionine adenosyltransferase, EC 2.5.1.6
   H2O + L-methionine + ATP + H+_p+1 → phosphate + diphosphate + S-adenosyl-L-methionine  (cytoplasm)
   Genes: YALI1_B19079g [YALI1B19079g]

6. adenosylmethionine decarboxylase, EC 4.1.1.50
   S-adenosyl-L-methionine → CO2 + S-adenosylmethioninamine  (cytoplasm)
   Genes: COBRAProtein106 [YALI1D09712g] or YALI1_E24149g [YALI1E24149g]

7. spermidine synthase, EC 2.5.1.16
   S-adenosylmethioninamine + putrescine → 3 H+_p+1 + 5'-S-methyl-5'-thioadenosine + spermidine  (cytoplasm)
   Genes: YALI1_E05701g [YALI1E05701g] or YALI1_E39295g [YALI1E39295g]

8. 2-keto-4-methylthiobutyrate transamination, EC 2.6.1.57
   4-methylthio-2-oxobutanoate + L-glutamate + H+_p+1 → 2-oxoglutarate + L-methionine  (cytoplasm)

9. 3-sulfino-L-alanine:2-oxoglutarate aminotransferase, EC 2.6.1.1
   H+_p+1 + 2-oxoglutarate + 3-Sulfino-L-alanine → L-glutamate + 3-Sulfinylpyruvate  (cytoplasm)
   Genes: YALI1_B03198g [YALI1B03198g] or YALI1_F36966g [YALI1F36966g]

10. NO NAME
   H2O + 3-Sulfinylpyruvate → pyruvate + H+_p+1 + sulphite  (cytoplasm)

11. 5-methylthioribose-1-phosphate isomerase, EC 5.3.1.23
   S-methyl-5-thio-alpha-D-ribose 1-phosphate + 2 H+_p+1 ⇌ S-methyl-5-thio-D-ribulose 1-phosphate  (cytoplasm)
   Genes: COBRAProtein66 [YALI1A16642g]

12. 5-methylthio-5-deoxy-D-ribulose 1-phosphate dehydratase, EC 4.2.1.109
   S-methyl-5-thio-D-ribulose 1-phosphate → 5-(methylsulfanyl)-2,3-dioxopentyl phosphate + H2O + 2 H+_p+1  (cytoplasm)
   Genes: COBRAProtein65 [YALI1C28497g]

13. cysteine synthase, EC 2.5.1.47
   hydrogen sulfide + O-acetyl-L-serine + H+_p+1 → acetate + L-cysteine  (cytoplasm)
   Genes: COBRAProtein257 [YALI1E10364g] or YALI1_F18920g [YALI1F18920g] or YALI1_D33380g [YALI1D33380g]

14. O-succinylhomoserine lyase (L-cysteine), EC 2.5.1.48, 4.4.1.1, 4.4.1.13
   L-cysteine + O-succinyl-L-homoserine ⇌ L-cystathionine + succinate  (cytoplasm)
   Genes: YALI1_D00614g [YALI1D00614g] or YALI1_F08705g [YALI1F08705g]

15. L-Cysteine:oxygen oxidoreductase, EC 1.13.11.20
   oxygen + L-cysteine → H+_p+1 + 3-Sulfino-L-alanine  (cytoplasm)
   Genes: COBRAProtein1042 [YALI1F15367g]

16. O-acetylhomoserine (thiol)-lyase, EC 2.5.1.49
   O-acetyl-L-homoserine + hydrogen sulfide + H+_p+1 → L-homocysteine + acetate  (cytoplasm)
   Genes: YALI1_D33380g [YALI1D33380g]

17. homocysteine S-methyltransferase, EC 2.1.1.10, 2.1.1.-
   L-homocysteine + S-adenosyl-L-methionine → L-methionine + S-adenosyl-L-homocysteine + H+_p+1  (cytoplasm)
   Genes: YALI1_F32969g [YALI1F32969g]

18. adenosylhomocysteinase, EC 3.3.1.1, 3.13.2.1
   H2O + S-adenosyl-L-homocysteine → L-homocysteine + adenosine  (cytoplasm)
   Genes: YALI1_F15517g [YALI1F15517g]

19. L-Cysteine:2-oxoglutarate aminotransferase, EC 2.6.1.1
   2-oxoglutarate + L-cysteine ⇌ L-glutamate + Mercaptopyruvate  (cytoplasm)
   Genes: YALI1_B03198g [YALI1B03198g] or YALI1_F36966g [YALI1F36966g]

20. 3-Mercaptopyruvate:cyanide sulfurtransferase, EC 2.8.1.2
   sulphite + Mercaptopyruvate → pyruvate + Thiosulfate  (cytoplasm)
   Genes: YALI1_F30877g [YALI1F30877g]

21. O3-acetyl-L-serine:thiosulfate 2-amino-2-carboxyethyltransferase (reducing, L-cysteine-forming); O3-acetyl-L-serine acetate-lyase (thiosulfate-reducing, L-cysteine-forming), EC 2.5.1.47
   O-acetyl-L-serine + Thiosulfate + Thioredoxin → H+_p+1 + acetate + L-cysteine + sulphite + Thioredoxin disulfide  (cytoplasm)
   Genes: YALI1_D33380g [YALI1D33380g] or COBRAProtein257 [YALI1E10364g] or YALI1_F18920g [YALI1F18920g]

22. 2,3-diketo-5-methylthio-1-phosphopentane degradation reaction, EC 1.13.11.54, 1.13.11.53, 3.1.3.77
   5-(methylsulfanyl)-2,3-dioxopentyl phosphate + 3 H2O → 3 H+_p+1 + 4-methylthio-2-oxobutanoate + formate + phosphate  (cytoplasm)
   Genes: COBRAProtein11 [YALI1A14287g] and COBRAProtein12 [YALI1D20706g]

23. 5'-methylthioadenosine phosphorylase, EC 2.4.2.28
   phosphate + 5'-S-methyl-5'-thioadenosine → adenine + S-methyl-5-thio-alpha-D-ribose 1-phosphate + 2 H+_p+1  (cytoplasm)
   Genes: COBRAProtein56 [YALI1B17871g]

24. O-acetylhomoserine (thiol)-lyase, EC 2.5.1.49
   O-acetyl-L-homoserine + methanethiol → L-methionine + acetate  (cytoplasm)
   Genes: YALI1_D33380g [YALI1D33380g]

25. serine O-acetyltransferase, EC 2.3.1.30
   acetyl-CoA + L-serine → CoA + O-acetyl-L-serine  (cytoplasm)

26. O-succinylhomoserine lyase (elimination), EC 2.5.1.48
   O-succinyl-L-homoserine + H2O → ammonium + 2-oxobutanoate + succinate  (cytoplasm)
   Genes: YALI1_C30440g [YALI1C30440g] or YALI1_D21408g [YALI1D21408g] Closed in the default model.

27. L-Serine hydro-lyase, EC 4.3.1.17
   L-serine → H2O + dehydroalanine  (cytoplasm)
   Genes: COBRAProtein470 [YALI1E12987g] or YALI1_B21155g [YALI1B21155g]

28. L-methionine:oxidized-thioredoxin S-oxidoreductase, EC 1.8.4.13, 1.8.4.14
   Thioredoxin + L-Methionine S-oxide → H2O + L-methionine + Thioredoxin disulfide  (cytoplasm)
   Genes: YALI1_F32534g [YALI1F32534g]